blankName (saracardoso/Metabolic_Models): Aminoacyl-tRNA biosynthesis
Organism: Homo sapiens
20 reactions and 20 genes.

1. MAR05130, EC 6.1.1.1
   ATP + tRNA(tyr) + tyrosine → AMP + L-tyrosyl-tRNA(tyr) + PPi  (cytosol)
   Genes: YARS1

2. MAR05131, EC 6.1.1.7
   alanine + ATP + tRNA(ala) → AMP + L-alanyl-tRNA(ala) + PPi  (cytosol)
   Genes: AARS1

3. MAR05132, EC 6.1.1.19
   arginine + ATP + tRNA(arg) → AMP + L-arginyl-tRNA(arg) + PPi  (cytosol)
   Genes: RARS1

4. MAR05133, EC 6.1.1.22
   asparagine + ATP + tRNA(asn) → AMP + L-asparaginyl-tRNA(asn) + PPi  (cytosol)
   Genes: NARS1

5. MAR05134, EC 6.1.1.12
   aspartate + ATP + tRNA(asp) → AMP + L-aspartyl-tRNA(asp) + PPi  (cytosol)
   Genes: DARS1

6. MAR05135, EC 6.1.1.16
   ATP + cysteine + tRNA(cys) → AMP + L-cysteinyl-tRNA(cys) + PPi  (cytosol)
   Genes: CARS1

7. MAR05136, EC 6.1.1.18
   ATP + glutamine + tRNA(gln) → AMP + L-glutaminyl-tRNA(gln) + PPi  (cytosol)
   Genes: QARS1

8. MAR05137, EC 6.1.1.17
   ATP + glutamate + tRNA(glu) → AMP + L-glutamyl-tRNA(glu) + PPi  (cytosol)
   Genes: EPRS1

9. MAR05138, EC 6.1.1.14
   ATP + glycine + tRNA(gly) → AMP + glycyl-tRNA(gly) + PPi  (cytosol)
   Genes: GARS1

10. MAR05139, EC 6.1.1.21
   ATP + histidine + tRNA(his) → AMP + L-histidyl-tRNA(his) + PPi  (cytosol)
   Genes: HARS1

11. MAR05140, EC 6.1.1.5
   ATP + isoleucine + tRNA(ile) → AMP + L-isoleucyl-tRNA(ile) + PPi  (cytosol)
   Genes: IARS1

12. MAR05141, EC 6.1.1.4
   ATP + leucine + tRNA(leu) → AMP + L-leucyl-tRNA(leu) + PPi  (cytosol)
   Genes: LARS1

13. MAR05142, EC 6.1.1.6
   ATP + lysine + tRNA(lys) → AMP + L-lysyl-tRNA(lys) + PPi  (cytosol)
   Genes: KARS1

14. MAR05143, EC 6.1.1.10
   ATP + methionine + tRNA(met) → AMP + L-methionyl-tRNA(met) + PPi  (cytosol)
   Genes: MARS1

15. MAR05145, EC 6.1.1.20
   ATP + phenylalanine + tRNA(phe) → AMP + L-phenylalanyl-tRNA(phe) + PPi  (cytosol)
   Genes: FARSB and FARSA

16. MAR05146, EC 6.1.1.15
   ATP + proline + tRNA(pro) → AMP + L-prolyl-tRNA(pro) + PPi  (cytosol)
   Genes: EPRS1

17. MAR05147, EC 6.1.1.11
   ATP + serine + tRNA(ser) → AMP + L-seryl-tRNA(ser) + PPi  (cytosol)
   Genes: SARS1

18. MAR05148, EC 6.1.1.3
   ATP + threonine + tRNA(thr) → AMP + L-threonyl-tRNA(thr) + PPi  (cytosol)
   Genes: TARS1

19. MAR05149, EC 6.1.1.2
   ATP + tRNA(trp) + tryptophan → AMP + L-tryptophanyl-tRNA(trp) + PPi  (cytosol)
   Genes: WARS1

20. MAR05150, EC 6.1.1.9
   ATP + tRNA(val) + valine → AMP + L-valyl-tRNA(val) + PPi  (cytosol)
   Genes: VARS1

Genes: YARS1, AARS1, RARS1, NARS1, DARS1, CARS1, QARS1, EPRS1, GARS1, HARS1, IARS1, LARS1, KARS1, MARS1, FARSB, FARSA, SARS1, TARS1, WARS1, VARS1